Benzoate degradation in Geobacillus thermodenitrificans (strain NG80-2)
Subsystem of Path2Models BMID000000141494, a genome-scale metabolic model of Geobacillus thermodenitrificans (strain NG80-2). It holds 13 reactions and 40 genes.
The model assigns no subsystems; reactions are grouped by the KEGG pathway of their KEGG reaction, so a group may be only a fragment of its pathway. Arrows are two-way because the pipeline did not curate directions.

1. (S)-3-Hydroxybutanoyl-CoA hydro-lyase (MNXR1863_i), EC 4.2.1.-, 4.2.1.116, 4.2.1.17, 4.2.1.55
   H2O + crotonoyl-CoA(4-) <-> (S)-3-hydroxybutanoyl-CoA(4-)  (intracellular)
   Genes: GTNG_2615 or MetaCyc_GIXT_1043_MONOMER or MetaCyc_GIXT_1603_MONOMER or MetaCyc_GIXT_1968_MONOMER or MetaCyc_GIXT_1974_MONOMER or MetaCyc_GIXT_1997_MONOMER or MetaCyc_GIXT_1998_MONOMER or MetaCyc_GIXT_3055_MONOMER

2. (S)-3-Hydroxybutanoyl-CoA:NADP+ oxidoreductase (MNXR5688_i), EC 1.1.1.157, 1.1.1.35
   H(+) + acetoacetyl-CoA(4-) + NADPH <-> (S)-3-hydroxybutanoyl-CoA(4-) + NADP(+)  (intracellular)
   Genes: GTNG_1174 or GTNG_1921 or GTNG_3340 or GTNG_2960

3. Acetyl-CoA:acetyl-CoA C-acetyltransferase (MNXR341_i), EC 2.3.1.16, 2.3.1.9
   CoA + acetoacetyl-CoA(4-) <-> 2 acetyl-CoA(4-)  (intracellular)
   Genes: GTNG_1507

4. Succinyl-CoA:acetyl-CoA C-acyltransferase (MNXR209_i), EC 2.3.1.-, 2.3.1.16, 2.3.1.174
   CoA + 3-oxoadipyl-CoA(5-) <-> acetyl-CoA(4-) + succinyl-CoA(5-)  (intracellular)
   Genes: GTNG_1920 or GTNG_1175 or GTNG_2959

5. acetaldehyde:NAD+ oxidoreductase (CoA-acetylating) (MNXR353_i), EC 1.2.1.10
   H(+) + NADH(2-) + acetyl-CoA(4-) <-> CoA + acetaldehyde + NAD(+)  (intracellular)
   Genes: GTNG_3152 or MetaCyc_GIXT_342_MONOMER or MetaCyc_GIXT_397_MONOMER or MetaCyc_GIXT_1343_MONOMER or MetaCyc_GIXT_1903_MONOMER or MetaCyc_GIXT_1942_MONOMER or MetaCyc_GIXT_1975_MONOMER or MetaCyc_GIXT_2025_MONOMER or MetaCyc_GIXT_3248_MONOMER

6. 4-hydroxy-2-oxopentanoate pyruvate-lyase (acetaldehyde-forming) (MNXR2997_i), EC 4.1.3.39
   pyruvate + acetaldehyde <-> 4-hydroxy-2-oxopentanoate  (intracellular)
   Genes: GTNG_3151 or MetaCyc_GIXT_3247_MONOMER

7. R02601 (MNXR3976_i), EC 4.2.1.-, 4.2.1.80
   H2O + 2-Hydroxy-2,4-pentadienoate <-> 4-hydroxy-2-oxopentanoate  (intracellular)
   Genes: GTNG_3153 or MetaCyc_GIXT_1458_MONOMER or MetaCyc_GIXT_3249_MONOMER

8. 2-Hydroxymuconate semialdehyde:NAD+ 6-oxidoreductase (MNXR55632_i), EC 1.2.1.-, 1.2.1.32, 1.2.1.85
   2-Hydroxymuconate semialdehyde + H2O + NAD(+) <-> H(+) + NADH(2-) + (3E)-2-oxohex-3-enedioate  (intracellular)
   Genes: GTNG_3154 or MetaCyc_GIXT_3250_MONOMER

9. R03966 (MNXR59574_i), EC 5.3.2.-, 5.3.2.6
   (3E)-2-oxohex-3-enedioate <-> (3E)-2-oxohex-3-enedioate  (intracellular)
   Genes: GTNG_3354 or MetaCyc_GIXT_3446_MONOMER

10. 4-Oxalocrotonate carboxy-lyase (MNXR59375_i), EC 4.1.1.77
   H(+) + (3E)-2-oxohex-3-enedioate <-> CO(2) + 2-Hydroxy-2,4-pentadienoate  (intracellular)
   Genes: GTNG_3150 or MetaCyc_GIXT_3246_MONOMER

11. benzoate:CoA ligase (AMP-forming) (MNXR9744_i), EC 6.2.1.25
   diphosphate(3-) + AMP + benzoyl-CoA <-> CoA + benzoate + ATP  (intracellular)
   Genes: MetaCyc_GIXT_1967_MONOMER

12. 4-Hydroxybenzoyl-CoA hydrolase (MNXR232_i), EC 3.1.2.23
   H2O + 4-hydroxybenzoyl-CoA(4-) <-> H(+) + CoA + 4-hydroxybenzoate  (intracellular)
   Genes: MetaCyc_GIXT_1482_MONOMER or MetaCyc_GIXT_1966_MONOMER

13. 2,5-Dihydro-5-oxofuran-2-acetate lyase (decyclizing) (MNXR3656_i), EC 5.5.1.1
   H(+) + cis,cis-muconate <-> 5-oxo-2,5-dihydro-2-furylacetate  (intracellular)
   Genes: MetaCyc_GIXT_3277_MONOMER

Genes: GTNG_2615, MetaCyc_GIXT_1043_MONOMER, MetaCyc_GIXT_1603_MONOMER, MetaCyc_GIXT_1968_MONOMER, MetaCyc_GIXT_1974_MONOMER, MetaCyc_GIXT_1997_MONOMER, MetaCyc_GIXT_1998_MONOMER, MetaCyc_GIXT_3055_MONOMER, GTNG_1507, GTNG_3151, MetaCyc_GIXT_3247_MONOMER, GTNG_3153, MetaCyc_GIXT_1458_MONOMER, MetaCyc_GIXT_3249_MONOMER, GTNG_1920, GTNG_1175, GTNG_2959, GTNG_1174, GTNG_1921, GTNG_3340, GTNG_2960, GTNG_3354, MetaCyc_GIXT_3446_MONOMER, GTNG_3154, MetaCyc_GIXT_3250_MONOMER, GTNG_3150, MetaCyc_GIXT_3246_MONOMER, GTNG_3152, MetaCyc_GIXT_342_MONOMER, MetaCyc_GIXT_397_MONOMER, MetaCyc_GIXT_1343_MONOMER, MetaCyc_GIXT_1903_MONOMER, MetaCyc_GIXT_1942_MONOMER, MetaCyc_GIXT_1975_MONOMER, MetaCyc_GIXT_2025_MONOMER, MetaCyc_GIXT_3248_MONOMER, MetaCyc_GIXT_1967_MONOMER, MetaCyc_GIXT_1482_MONOMER, MetaCyc_GIXT_1966_MONOMER, MetaCyc_GIXT_3277_MONOMER